Path2Models BMID000000140592: Terpenoid backbone biosynthesis
Organism: Roseburia hominis (strain DSM 16839 / NCIMB 14029 / A2-183)
17 reactions and 21 genes.
The model assigns no subsystems; reactions are grouped by the KEGG pathway of their KEGG reaction, so a group may be only a fragment of its pathway. Arrows are two-way because the pipeline did not curate directions.

reaction | equation | compartment | EC | gene rule | PMID
MNXR341_i: Acetyl-CoA:acetyl-CoA C-acetyltransferase | CoA + acetoacetyl-CoA(4-) <=> 2 acetyl-CoA(4-) | intracellular | 2.3.1.16, 2.3.1.9 | RHOM_RS02660 | -
MNXR1819_i: 1-Deoxy-D-xylulose-5-phosphate pyruvate-lyase (carboxylating) | H(+) + pyruvate + D-glyceraldehyde 3-phosphate <=> CO(2) + 1-deoxy-D-xylulose 5-phosphate(2-) | intracellular | 2.2.1.7 | dxs or MetaCyc_GHYQ_1793_MONOMER | -
MNXR1818_i: 1-Deoxy-D-xylulose-5-phosphate isomeroreductase | H(+) + NADPH + 1-deoxy-D-xylulose 5-phosphate(2-) <=> 2-C-methyl-D-erythritol 4-phosphate(2-) + NADP(+) | intracellular | 1.1.1.267 | RHOM_RS07015 or MetaCyc_GHYQ_1465_MONOMER | -
MNXR3483_i: CTP: 2-C-Methyl-D-erythritol 4-phosphate cytidylyltransferase | H(+) + diphosphate(3-) + 4-CDP-2-C-methyl-D-erythritol(2-) <=> H(+) + 2-C-methyl-D-erythritol 4-phosphate(2-) + CTP(3-) | intracellular | 2.7.7.60 | ispD or MetaCyc_GHYQ_583_MONOMER | -
MNXR57608_i: dimethyallyl diphosphate:NADP+ oxidoreductase | Dimethylallyl diphosphate + H2O + NADP(+) <=> H(+) + NADPH + 1-hydroxy-2-methyl-2-(E)-butenyl 4-diphosphate | intracellular | 1.17.1.2 | ispH or MetaCyc_GHYQ_1702_MONOMER | -
MNXR57061_i: (E)-4-hydroxy-3-methylbut-2-en-1-yl-diphosphate:oxidized ferredoxin oxidoreductase (hydrating) | H(+) + 2-C-methyl-D-erythritol 2,4-cyclic diphosphate(2-) + 2 reduced ferredoxin <=> 2 oxidized ferredoxin + H2O + 1-hydroxy-2-methyl-2-(E)-butenyl 4-diphosphate | intracellular | 1.17.7.1 | ispG or MetaCyc_GHYQ_1467_MONOMER | -
MNXR55241_i: R08210 | Dimethylallyl diphosphate + H2O + NAD(+) <=> H(+) + NADH(2-) + 1-hydroxy-2-methyl-2-(E)-butenyl 4-diphosphate | intracellular | 1.17.1.2 | ispH | -
MNXR57060_i: isopentenyl-diphosphate:NAD(P)+ oxidoreductase | H2O + NADP(+) + Isopentenyl diphosphate <=> H(+) + NADPH + 1-hydroxy-2-methyl-2-(E)-butenyl 4-diphosphate | intracellular | 1.17.1.2 | ispH or MetaCyc_GHYQ_1702_MONOMER | -
MNXR55660_i: isopentenyl-diphosphate:NAD+ oxidoreductase | H2O + NAD(+) + Isopentenyl diphosphate <=> H(+) + NADH(2-) + 1-hydroxy-2-methyl-2-(E)-butenyl 4-diphosphate | intracellular | 1.17.1.2 | ispH | -
MNXR1102_i: ATP:4-(Cytidine 5'-diphospho)-2-C-methyl-D-erythritol 2-phosphotransferase | H(+) + 4-CDP-2-C-methyl-D-erythritol 2-phosphate + ADP <=> 4-CDP-2-C-methyl-D-erythritol(2-) + ATP | intracellular | 2.7.1.148 | ispE or MetaCyc_GHYQ_2388_MONOMER | -
MNXR3474_i: 2-Phospho-4-(cytidine 5'-diphospho)-2-C-methyl-D-erythritol CMP-lyase (cyclizing) | 4-CDP-2-C-methyl-D-erythritol 2-phosphate <=> 2-C-methyl-D-erythritol 2,4-cyclic diphosphate(2-) + CMP | intracellular | 4.6.1.12 | ispF or MetaCyc_GHYQ_2271_MONOMER | -
MNXR55657_i: Isopentenyl-diphosphate delta3-delta2-isomerase | Dimethylallyl diphosphate <=> Isopentenyl diphosphate | intracellular | 5.3.3.2 | MetaCyc_GHYQ_1218_MONOMER | -
MNXR55238_i: GPPSYN-RXN | Dimethylallyl diphosphate + Isopentenyl diphosphate <=> Geranyl diphosphate + diphosphate(3-) | intracellular | 2.5.1.1, 2.5.1.10, 2.5.1.29 | RHOM_RS08635 or MetaCyc_GHYQ_1794_MONOMER | -
MNXR55607_i: Geranyl-diphosphate:isopentenyl-diphosphate geranyltrans-transferase | Geranyl diphosphate + Isopentenyl diphosphate <=> diphosphate(3-) + Farnesyl diphosphate | intracellular | 2.5.1.1, 2.5.1.10, 2.5.1.29 | RHOM_RS08635 or MetaCyc_GHYQ_1794_MONOMER | -
MNXR55990_i: (2E,6E)-farnesyl-diphosphate:isopentenyl-diphosphate cistransferase (adding 8 isopentenyl units) | Farnesyl diphosphate + 8 Isopentenyl diphosphate <=> 8 diphosphate(3-) + Undecaprenyl diphosphate | intracellular | 2.5.1.31 | RHOM_RS07005 or MetaCyc_GHYQ_1463_MONOMER | -
MNXR55435_i: trans,trans-Farnesyl-diphosphate:isopentenyl-diphosphate farnesyltranstransferase | Farnesyl diphosphate + Isopentenyl diphosphate <=> diphosphate(3-) + Geranylgeranyl diphosphate | intracellular | 2.5.1.29 | RHOM_RS08635 | -
MNXR57009_i: (2E,6E)-farnesyl-diphosphate:isopentenyl-diphosphate farnesyltranstransferase (adding 4 isopentenyl units) | Farnesyl diphosphate + 4 Isopentenyl diphosphate <=> 4 diphosphate(3-) + all-trans-Heptaprenyl diphosphate | intracellular | 2.5.1.30 | RHOM_RS08085 | -